Terpenoid backbone biosynthesis in an organism or community that the file does not name
Subsystem of SRR9274899.asm1 (Gibbons-Lab/2021_microbiome_course_data), a genome-scale metabolic model of an organism or community that the file does not name. It holds 4 reactions and 3 genes.
The model file names no subsystems; reactions are grouped by the subsystem or pathway that their identifiers have in BiGG, VMH, KEGG or MetaCyc, so a group may be only a fragment of its pathway.

reaction | equation | compartment | EC | gene rule | PMID
Geranylgeranyltranstransferase | Geranylgeranyl diphosphate + Isopentenyl diphosphate -> All trans Pentaprenyl diphosphate + Diphosphate | cytosol | 2.5.1.81 | k141_69_34 or k141_96_85 | -
Trans pentaprenyltranstransferase | Isopentenyl diphosphate + All trans Pentaprenyl diphosphate -> All trans Hexaprenyl diphosphate + Diphosphate | cytosol | 2.5.1.- | k141_69_34 | -
MECDPDH4E | 2-C-methyl-D-erythritol 2,4-cyclodiphosphate + Reduced ferredoxin + H+ <-> Oxidized ferredoxin + 1-hydroxy-2-methyl-2-(E)-butenyl 4-diphosphate + H2O | cytosol | - | k141_32_289 | -
2C-methyl-D-erythritol 2,4 cyclodiphosphate dehydratase | 2-C-methyl-D-erythritol 2,4-cyclodiphosphate + NADPH -> 1-hydroxy-2-methyl-2-(E)-butenyl 4-diphosphate + H2O + NADP+ | cytosol | - | k141_32_289 | -